Glycine, serine and threonine metabolism in Ligilactobacillus salivarius
Subsystem of Lactobacillus salivarius strain 609_LSAL (Tjmoutinho/Lactobacillus), a genome-scale metabolic model of Ligilactobacillus salivarius. It holds 17 reactions and 19 genes.
The model file names no subsystems; reactions are grouped by the subsystem or pathway that their identifiers have in BiGG, VMH, KEGG or MetaCyc, so a group may be only a fragment of its pathway.

reaction | equation | compartment | EC | gene rule | PMID
ATP:L-aspartate 4-phosphotransferase | ATP + L-Aspartate <-> ADP + 4-Phospho-L-aspartate | cytosol | 2.7.2.4 | 1624_._26_._peg_._906 | -
L-Aspartate-4-semialdehyde:NADP+ oxidoreductase (phosphorylating) | NADPH + H+ + 4-Phospho-L-aspartate -> NADP + Phosphate + L-Aspartate4-semialdehyde | cytosol | 1.2.1.11 | 1624_._26_._peg_._1565 or 1624_._26_._peg_._1565 | -
L-Homoserine:NAD+ oxidoreductase | NAD + L-Homoserine <-> NADH + H+ + L-Aspartate4-semialdehyde | cytosol | 1.1.1.3 | 1624_._26_._peg_._1689 or 1624_._26_._peg_._1689 | -
L-Homoserine:NADP+ oxidoreductase | NADP + L-Homoserine <-> NADPH + H+ + L-Aspartate4-semialdehyde | cytosol | 1.1.1.3 | 1624_._26_._peg_._1689 or 1624_._26_._peg_._1689 | -
ATP:(R)-glycerate 3-phosphotransferase | ATP + Glycerate <-> ADP + H+ + 3-Phosphoglycerate | cytosol | 2.7.1.31 | 1624_._26_._peg_._1354 or 1624_._26_._peg_._586 | -
3-Phospho-D-glycerate:NAD+ 2-oxidoreductase | NAD + 3-Phosphoglycerate <-> NADH + H+ + 3-Phosphonooxypyruvate | cytosol | 1.1.1.95 | 1624_._26_._peg_._1300 or 1624_._26_._peg_._1794 | -
3-Phosphoserine:2-oxoglutarate aminotransferase | 2-Oxoglutarate + phosphoserine <-> L-Glutamate + 3-Phosphonooxypyruvate | cytosol | 2.6.1.52 | 1624_._26_._peg_._1795 | -
ATP:L-homoserine O-phosphotransferase | ATP + L-Homoserine <-> ADP + H+ + O-Phospho-L-homoserine | cytosol | 2.7.1.39 | 1624_._26_._peg_._1690 | -
O-phospho-L-homoserine phosphate-lyase (adding water;L-threonine-forming) | H2O + O-Phospho-L-homoserine -> Phosphate + L-Threonine | cytosol | 4.2.3.1, 4.2.99.2 | 1624_._26_._peg_._1687 | -
L-Arginine:glycine amidinotransferase | Glycine + L-Arginine <-> Ornithine + Glycocyamine | cytosol | 2.1.4.1 | 1624_._26_._peg_._949 | -
rxn12191 | NADP + Choline <-> NADPH + H+ + Betaine aldehyde | cytosol | 1.1.1.-, 1.1.1.1 | 1624_._26_._peg_._1005 or 1624_._26_._peg_._940 | -
choline dehydrogenase | NAD + Choline <-> NADH + H+ + Betaine aldehyde | cytosol | 1.1.1.1 | 1624_._26_._peg_._1005 or 1624_._26_._peg_._940 | -
L-cystathionine cysteine-lyase (deaminating; 2-oxobutanoate-forming) | H2O + Cystathionine -> NH3 + L-Cysteine + 2-Oxobutyrate | cytosol | 4.4.1.1 | 1624_._26_._peg_._1203 | -
L-serine hydro-lyase (adding hydrogen sulfide, L-cysteine-forming) | L-Serine + H+ + H2S <-> H2O + L-Cysteine | cytosol | 4.2.1.22 | 1624_._26_._peg_._1204 | -
L-serine ammonia-lyase | L-Serine -> NH3 + Pyruvate | cytosol | 4.2.1.13, 4.3.1.17, 4.3.1.19 | 1624_._26_._peg_._1748 and 1624_._26_._peg_._1749 | -
5,10-Methylenetetrahydrofolate:glycine hydroxymethyltransferase | H2O + Glycine + 5-10-Methylenetetrahydrofolate <-> L-Serine + Tetrahydrofolate | cytosol | 2.1.2.1 | 1624_._26_._peg_._410 | -
S-aminomethyldihydrolipoylprotein:(6S)-tetrahydrofolate aminomethyltransferase (ammonia-forming) | Tetrahydrofolate + S-Aminomethyldihydrolipoylprotein -> NH3 + 5-10-Methylenetetrahydrofolate + Dihydrolipolprotein | cytosol | 2.1.2.10 | 1624_._26_._peg_._63 | -

Genes: 1624_._26_._peg_._1748, 1624_._26_._peg_._1749, 1624_._26_._peg_._906, 1624_._26_._peg_._1354, 1624_._26_._peg_._586, 1624_._26_._peg_._410, 1624_._26_._peg_._1689, 1624_._26_._peg_._1565, 1624_._26_._peg_._1690, 1624_._26_._peg_._949, 1624_._26_._peg_._1005, 1624_._26_._peg_._940, 1624_._26_._peg_._1687, 1624_._26_._peg_._1204, 1624_._26_._peg_._1300, 1624_._26_._peg_._1794, 1624_._26_._peg_._63, 1624_._26_._peg_._1203, 1624_._26_._peg_._1795